# Biosynthesis of secondary metabolites - Paraburkholderia tropica (part 1 of 3)
KEGG pathway ptro01110
Organism: Paraburkholderia tropica (Prokaryotes > Bacteria > Betaproteobacteria > Paraburkholderia)
The steps and any description are KEGG's general ones. This genome's genes are matched to them by orthology.
Only part of this genome's gene assignments is listed here.
Class: Pathway map

Valine/isoleucine biosynthesis, pyruvate => valine / 2-oxobutanoate => isoleucine (module M00019, complete in this genome)
Step 1: Pyruvate <=> (S)-2-Acetolactate. (S)-2-Acetolactate + CO2 <=> 2 Pyruvate (R00226, EC 2.2.1.6). Catalysed by acetolactate synthase I/II/III large subunit: G5S35_04370, G5S35_04760, G5S35_14360, G5S35_28085, G5S35_30275, G5S35_32845; acetolactate synthase I/III small subunit: ilvN (G5S35_04765).
Step 2: (S)-2-Acetolactate <=> 3-Hydroxy-3-methyl-2-oxobutanoic acid (R05071, EC 1.1.1.86). Catalysed by ketol-acid reductoisomerase: ilvC (G5S35_04770).
Step 3: 3-Hydroxy-3-methyl-2-oxobutanoic acid <=> (R)-2,3-Dihydroxy-3-methylbutanoate. (R)-2,3-Dihydroxy-3-methylbutanoate + NADP+ <=> 3-Hydroxy-3-methyl-2-oxobutanoic acid + NADPH + H+ (R04440, EC 1.1.1.86). Catalysed by ketol-acid reductoisomerase: ilvC.
- Alternative to steps 2-3: (S)-2-Acetolactate => (R)-2,3-Dihydroxy-3-methylbutanoate. (R)-2,3-Dihydroxy-3-methylbutanoate + NADP+ <=> (S)-2-Acetolactate + NADPH + H+ (R04439, EC 1.1.1.86). Catalysed by ketol-acid reductoisomerase: ilvC.
Step 4: (R)-2,3-Dihydroxy-3-methylbutanoate <=> 3-Methyl-2-oxobutanoic acid. (R)-2,3-Dihydroxy-3-methylbutanoate <=> 3-Methyl-2-oxobutanoic acid + H2O (R04441, EC 4.2.1.9). Catalysed by dihydroxy-acid dehydratase: ilvD (G5S35_03440), ilvD (G5S35_34355).
Step 5: 3-Methyl-2-oxobutanoic acid <=> L-Valine. L-Valine + 2-Oxoglutarate <=> 3-Methyl-2-oxobutanoic acid + L-Glutamate (R01214, EC 2.6.1.42). Catalysed by branched-chain amino acid aminotransferase: G5S35_28795.
Step 6: New starting compound: 2-Oxobutanoate <=> (S)-2-Aceto-2-hydroxybutanoate. Pyruvate + 2-Oxobutanoate <=> (S)-2-Aceto-2-hydroxybutanoate + CO2 (R08648, EC 2.2.1.6). Catalysed by acetolactate synthase I/II/III large subunit: G5S35_04370, G5S35_04760, G5S35_14360, G5S35_28085, G5S35_30275, G5S35_32845; acetolactate synthase I/III small subunit: ilvN.
Step 7: (S)-2-Aceto-2-hydroxybutanoate <=> (R)-3-Hydroxy-3-methyl-2-oxopentanoate (R05069, EC 1.1.1.86). Catalysed by ketol-acid reductoisomerase: ilvC.
Step 8: (R)-3-Hydroxy-3-methyl-2-oxopentanoate <=> (R)-2,3-Dihydroxy-3-methylpentanoate. (R)-2,3-Dihydroxy-3-methylpentanoate + NADP+ <=> (R)-3-Hydroxy-3-methyl-2-oxopentanoate + NADPH + H+ (R05068, EC 1.1.1.86). Catalysed by ketol-acid reductoisomerase: ilvC.
Step 9: (R)-2,3-Dihydroxy-3-methylpentanoate <=> (S)-3-Methyl-2-oxopentanoic acid. (R)-2,3-Dihydroxy-3-methylpentanoate <=> (S)-3-Methyl-2-oxopentanoic acid + H2O (R05070, EC 4.2.1.9). Catalysed by dihydroxy-acid dehydratase: ilvD.
Step 10: (S)-3-Methyl-2-oxopentanoic acid <=> L-Isoleucine. L-Isoleucine + 2-Oxoglutarate <=> (S)-3-Methyl-2-oxopentanoic acid + L-Glutamate (R02199, EC 2.6.1.42). Catalysed by branched-chain amino acid aminotransferase: G5S35_28795.

Histidine biosynthesis, PRPP => histidine (module M00026, complete in this genome)
Step 1: 5-Phospho-alpha-D-ribose 1-diphosphate <=> 1-(5-Phospho-D-ribosyl)-ATP. 1-(5-Phospho-D-ribosyl)-ATP + Diphosphate <=> ATP + 5-Phospho-alpha-D-ribose 1-diphosphate (R01071, EC 2.4.2.17). Catalysed by ATP phosphoribosyltransferase: G5S35_13045; ATP phosphoribosyltransferase regulatory subunit: G5S35_06095.
Step 2: 1-(5-Phospho-D-ribosyl)-ATP <=> Phosphoribosyl-AMP. 1-(5-Phospho-D-ribosyl)-ATP + H2O <=> Phosphoribosyl-AMP + Diphosphate (R04035, EC 3.6.1.31). Catalysed by phosphoribosyl-ATP pyrophosphohydrolase: G5S35_13005.
Step 3: Phosphoribosyl-AMP <=> 5-(5-Phospho-D-ribosylaminoformimino)-1-(5-phosphoribosyl)-imidazole-4-carboxamide. Phosphoribosyl-AMP + H2O <=> 5-(5-Phospho-D-ribosylaminoformimino)-1-(5-phosphoribosyl)-imidazole-4-carboxamide (R04037, EC 3.5.4.19). Catalysed by phosphoribosyl-AMP cyclohydrolase: hisI (G5S35_13010).
Step 4: 5-(5-Phospho-D-ribosylaminoformimino)-1-(5-phosphoribosyl)-imidazole-4-carboxamide <=> N-(5'-Phospho-D-1'-ribulosylformimino)-5-amino-1-(5''-phospho-D-ribosyl)-4-imidazolecarboxamide (R04640, EC 5.3.1.16). Catalysed by phosphoribosylformimino-5-aminoimidazole carboxamide ribotide isomerase: hisA (G5S35_13020).
Step 5: N-(5'-Phospho-D-1'-ribulosylformimino)-5-amino-1-(5''-phospho-D-ribosyl)-4-imidazolecarboxamide <=> D-erythro-1-(Imidazol-4-yl)glycerol 3-phosphate. N-(5'-Phospho-D-1'-ribulosylformimino)-5-amino-1-(5''-phospho-D-ribosyl)-4-imidazolecarboxamide + L-Glutamine <=> D-erythro-1-(Imidazol-4-yl)glycerol 3-phosphate + 1-(5'-Phosphoribosyl)-5-amino-4-imidazolecarboxamide + L-Glutamate (R04558, EC 4.3.2.10). Catalysed by imidazole glycerol-phosphate synthase subunit HisF: hisF (G5S35_13015); imidazole glycerol-phosphate synthase subunit HisH: hisH (G5S35_13025).
Step 6: D-erythro-1-(Imidazol-4-yl)glycerol 3-phosphate <=> 3-(Imidazol-4-yl)-2-oxopropyl phosphate. D-erythro-1-(Imidazol-4-yl)glycerol 3-phosphate <=> 3-(Imidazol-4-yl)-2-oxopropyl phosphate + H2O (R03457, EC 4.2.1.19). Catalysed by imidazoleglycerol-phosphate dehydratase: hisB (G5S35_13030).
Step 7: 3-(Imidazol-4-yl)-2-oxopropyl phosphate <=> L-Histidinol phosphate. L-Histidinol phosphate + 2-Oxoglutarate <=> 3-(Imidazol-4-yl)-2-oxopropyl phosphate + L-Glutamate (R03243, EC 2.6.1.9). Catalysed by histidinol-phosphate aminotransferase: G5S35_01460, G5S35_10470, G5S35_13035.
Step 8: L-Histidinol phosphate <=> L-Histidinol. L-Histidinol phosphate + H2O <=> L-Histidinol + Orthophosphate (R03013, EC 3.1.3.15). Catalysed by histidinol-phosphatase: hisN (G5S35_16370).
Step 9: L-Histidinol <=> L-Histidinal. L-Histidinol + NAD+ <=> L-Histidinal + NADH + H+ (R03012, EC 1.1.1.23). Catalysed by histidinol dehydrogenase: hisD (G5S35_13040).
Step 10: L-Histidinal <=> L-Histidine. L-Histidinal + H2O + NAD+ <=> L-Histidine + NADH + H+ (R01163, EC 1.1.1.23). Catalysed by histidinol dehydrogenase: hisD.

Heme biosynthesis, plants and bacteria, glutamate => heme (module M00121, complete in this genome)
Step 1: L-Glutamate <=> L-Glutamyl-tRNA(Glu). tRNA(Glu) + L-Glutamate + ATP <=> L-Glutamyl-tRNA(Glu) + Diphosphate + AMP (R05578, EC 6.1.1.17). Catalysed by glutamyl-tRNA synthetase: G5S35_06265.
Step 2: L-Glutamyl-tRNA(Glu) <=> (S)-4-Amino-5-oxopentanoate. L-Glutamyl-tRNA(Glu) + NADPH + H+ <=> (S)-4-Amino-5-oxopentanoate + tRNA(Glu) + NADP+ (R04109, EC 1.2.1.70). Catalysed by glutamyl-tRNA reductase: G5S35_12850.
Step 3: (S)-4-Amino-5-oxopentanoate <=> 5-Aminolevulinate. 5-Aminolevulinate <=> (S)-4-Amino-5-oxopentanoate (R02272, EC 5.4.3.8). Catalysed by glutamate-1-semialdehyde 2,1-aminomutase: hemL (G5S35_10965), G5S35_20365.
Step 4: 5-Aminolevulinate <=> Porphobilinogen. 2 5-Aminolevulinate <=> Porphobilinogen + 2 H2O (R00036, EC 4.2.1.24). Catalysed by porphobilinogen synthase: hemB (G5S35_13260).
Step 5: Porphobilinogen <=> Hydroxymethylbilane. 4 Porphobilinogen + H2O <=> Hydroxymethylbilane + 4 Ammonia (R00084, EC 2.5.1.61). Catalysed by hydroxymethylbilane synthase: hemC (G5S35_03670).
Step 6: Hydroxymethylbilane <=> Uroporphyrinogen III. Hydroxymethylbilane <=> Uroporphyrinogen III + H2O (R03165, EC 4.2.1.75). Catalysed by uroporphyrinogen III methyltransferase / synthase: hemDX (G5S35_03675).
Step 7: Uroporphyrinogen III <=> Coproporphyrinogen III. Uroporphyrinogen III <=> Coproporphyrinogen III + 4 CO2 (R03197, EC 4.1.1.37). Catalysed by uroporphyrinogen decarboxylase: G5S35_14380.
Step 8: Coproporphyrinogen III <=> Protoporphyrinogen IX. Coproporphyrinogen III + Oxygen <=> Protoporphyrinogen IX + 2 CO2 + 2 H2O (R03220, EC 1.3.3.3). Catalysed by coproporphyrinogen III oxidase: hemF (G5S35_04565). Alternatively: Coproporphyrinogen III + 2 S-Adenosyl-L-methionine <=> Protoporphyrinogen IX + 2 CO2 + 2 L-Methionine + 2 5'-Deoxyadenosine (R06895, EC 1.3.98.3). Catalysed by oxygen-independent coproporphyrinogen III oxidase: hemN (G5S35_11080).
Step 9: Protoporphyrinogen IX => Protoporphyrin. Protoporphyrinogen IX + 3 Acceptor <=> Protoporphyrin + 3 Reduced acceptor (R12605, EC 1.3.99.-). Catalysed by protoporphyrinogen IX oxidase: G5S35_01900.
Step 10: Protoporphyrin <=> Heme. Protoporphyrin + Fe2+ <=> Heme + 2 H+ (R00310, EC 4.98.1.1). Catalysed by protoporphyrin/coproporphyrin ferrochelatase: G5S35_02435.

Ubiquinone biosynthesis, prokaryotes, chorismate (+ polyprenyl-PP) => ubiquinol (module M00117, complete in this genome)
Step 1: Chorismate <=> 4-Hydroxybenzoate. 4-Hydroxybenzoate + Pyruvate <=> Chorismate (R01302, EC 4.1.3.40). Catalysed by chorismate lyase: G5S35_04235.
Step 2: 4-Hydroxybenzoate + all-trans-Polyprenyl diphosphate <=> 4-Hydroxy-3-polyprenylbenzoate. all-trans-Polyprenyl diphosphate + 4-Hydroxybenzoate <=> 4-Hydroxy-3-polyprenylbenzoate + Diphosphate (R05000, EC 2.5.1.39). Catalysed by 4-hydroxybenzoate polyprenyltransferase: ubiA (G5S35_02240).
Step 3: 4-Hydroxy-3-polyprenylbenzoate <=> 2-Polyprenylphenol. 2-Polyprenylphenol + CO2 <=> 4-Hydroxy-3-polyprenylbenzoate (R04985, EC 4.1.1.98). Catalysed by 4-hydroxy-3-polyprenylbenzoate decarboxylase: G5S35_11020; flavin prenyltransferase: G5S35_12870, G5S35_30215, G5S35_35050.
Step 4: 2-Polyprenylphenol <=> 2-Polyprenyl-6-hydroxyphenol. 2-Polyprenylphenol + NADPH + H+ + Oxygen <=> 2-Polyprenyl-6-hydroxyphenol + NADP+ + H2O (R08768, EC 1.14.13.240). Catalysed by 2-polyprenylphenol 6-hydroxylase: G5S35_12810.
Step 5: 2-Polyprenyl-6-hydroxyphenol <=> 2-Polyprenyl-6-methoxyphenol. 2-Polyprenyl-6-hydroxyphenol + S-Adenosyl-L-methionine <=> 2-Polyprenyl-6-methoxyphenol + S-Adenosyl-L-homocysteine (R08769, EC 2.1.1.222). Catalysed by 2-polyprenyl-6-hydroxyphenyl methylase / 3-demethylubiquinone-9 3-methyltransferase: ubiG (G5S35_10500).
Step 6: 2-Polyprenyl-6-methoxyphenol <=> 2-Methoxy-6-all-trans-polyprenyl-1,4-benzoquinol. 2-Polyprenyl-6-methoxyphenol + Oxygen <=> 2-Methoxy-6-all-trans-polyprenyl-1,4-benzoquinol + H2O (R12658, EC 1.14.13.-). Catalysed by 2-octaprenyl-6-methoxyphenol hydroxylase: G5S35_02080.
Step 7: 2-Methoxy-6-all-trans-polyprenyl-1,4-benzoquinol <=> 5-Methoxy-2-methyl-3-(all-trans-polyprenyl)benzene-1,4-diol. S-Adenosyl-L-methionine + 2-Methoxy-6-all-trans-polyprenyl-1,4-benzoquinol <=> S-Adenosyl-L-homocysteine + 5-Methoxy-2-methyl-3-(all-trans-polyprenyl)benzene-1,4-diol (R09737, EC 2.1.1.201). Catalysed by demethylmenaquinone methyltransferase / 2-methoxy-6-polyprenyl-1,4-benzoquinol methylase: ubiE (G5S35_12320), G5S35_29230.
Step 8: 5-Methoxy-2-methyl-3-(all-trans-polyprenyl)benzene-1,4-diol <=> 3-Demethylubiquinol. 5-Methoxy-2-methyl-3-(all-trans-polyprenyl)benzene-1,4-diol + Reduced acceptor + Oxygen <=> 3-Demethylubiquinol + Acceptor + H2O (R12067, EC 1.14.99.60). Catalysed by 3-demethoxyubiquinol 3-hydroxylase: coq7 (G5S35_12665).
Step 9: 3-Demethylubiquinol <=> Ubiquinol. S-Adenosyl-L-methionine + 3-Demethylubiquinol <=> S-Adenosyl-L-homocysteine + Ubiquinol (R12657, EC 2.1.1.64). Catalysed by 2-polyprenyl-6-hydroxyphenyl methylase / 3-demethylubiquinone-9 3-methyltransferase: ubiG.

Ubiquinone biosynthesis, O2-independent, prokaryotes, chorismate (+ polyprenyl-PP) => ubiquinol (module M00989, complete in this genome)
Step 1: Chorismate <=> 4-Hydroxybenzoate. Reaction R01302 (G5S35_04235), as in step 1 of module M00117.
Step 2: 4-Hydroxybenzoate + all-trans-Polyprenyl diphosphate <=> 4-Hydroxy-3-polyprenylbenzoate. Reaction R05000 (ubiA), as in step 2 of module M00117.
Step 3: 4-Hydroxy-3-polyprenylbenzoate <=> 2-Polyprenylphenol. Reaction R04985 (G5S35_11020, G5S35_12870, G5S35_30215, G5S35_35050), as in step 3 of module M00117.
Step 4: 2-Polyprenylphenol <=> 2-Polyprenyl-6-hydroxyphenol. 2-Polyprenylphenol + Prephenate + Acceptor <=> 2-Polyprenyl-6-hydroxyphenol + Phenylpyruvate + CO2 + Reduced acceptor (R13439, EC 1.97.1.15). Catalysed by 2-(all-trans-polyprenyl)phenol 6-hydroxylase (prephenate) UbiU: G5S35_21835; 2-(all-trans-polyprenyl)phenol 6-hydroxylase (prephenate) UbiV: G5S35_21830.
Step 5: 2-Polyprenyl-6-hydroxyphenol <=> 2-Polyprenyl-6-methoxyphenol. Reaction R08769 (ubiG), as in step 5 of module M00117.
Step 6: 2-Polyprenyl-6-methoxyphenol <=> 2-Methoxy-6-all-trans-polyprenyl-1,4-benzoquinol. 2-Polyprenyl-6-methoxyphenol + Prephenate + Acceptor <=> 2-Methoxy-6-all-trans-polyprenyl-1,4-benzoquinol + Phenylpyruvate + CO2 + Reduced acceptor (R13440, EC 1.97.1.15). Catalysed by 2-(all-trans-polyprenyl)phenol 6-hydroxylase (prephenate) UbiU: G5S35_21835; 2-(all-trans-polyprenyl)phenol 6-hydroxylase (prephenate) UbiV: G5S35_21830.
Step 7: 2-Methoxy-6-all-trans-polyprenyl-1,4-benzoquinol <=> 5-Methoxy-2-methyl-3-(all-trans-polyprenyl)benzene-1,4-diol. Reaction R09737 (ubiE, G5S35_29230), as in step 7 of module M00117.
Step 8: 5-Methoxy-2-methyl-3-(all-trans-polyprenyl)benzene-1,4-diol <=> 3-Demethylubiquinol. 5-Methoxy-2-methyl-3-(all-trans-polyprenyl)benzene-1,4-diol + Prephenate + Acceptor <=> 3-Demethylubiquinol + Phenylpyruvate + CO2 + Reduced acceptor (R13441, EC 1.97.1.15). Catalysed by 2-(all-trans-polyprenyl)phenol 6-hydroxylase (prephenate) UbiU: G5S35_21835; 2-(all-trans-polyprenyl)phenol 6-hydroxylase (prephenate) UbiV: G5S35_21830.
Step 9: 3-Demethylubiquinol <=> Ubiquinol. Reaction R12657 (ubiG), as in step 9 of module M00117.

Shikimate pathway, phosphoenolpyruvate + erythrose-4P => chorismate (module M00022, complete in this genome)
Step 1: Phosphoenolpyruvate + D-Erythrose 4-phosphate <=> 2-Dehydro-3-deoxy-D-arabino-heptonate 7-phosphate. Phosphoenolpyruvate + D-Erythrose 4-phosphate + H2O <=> 2-Dehydro-3-deoxy-D-arabino-heptonate 7-phosphate + Orthophosphate (R01826, EC 2.5.1.54). Catalysed by 3-deoxy-7-phosphoheptulonate synthase: aroG (G5S35_02395), G5S35_15055.
Step 2: 2-Dehydro-3-deoxy-D-arabino-heptonate 7-phosphate <=> 3-Dehydroquinate. 2-Dehydro-3-deoxy-D-arabino-heptonate 7-phosphate <=> 3-Dehydroquinate + Orthophosphate (R03083, EC 4.2.3.4). Catalysed by 3-dehydroquinate synthase: aroB (G5S35_13180).
Step 3: 3-Dehydroquinate <=> 3-Dehydroshikimate. 3-Dehydroquinate <=> 3-Dehydroshikimate + H2O (R03084, EC 4.2.1.10). Catalysed by 3-dehydroquinate dehydratase I: G5S35_36055; 3-dehydroquinate dehydratase II: aroQ (G5S35_12390), aroQ (G5S35_31770), aroQ (G5S35_36575).
Step 4: 3-Dehydroshikimate <=> Shikimate. Shikimate + NADP+ <=> 3-Dehydroshikimate + NADPH + H+ (R02413, EC 1.1.1.25). Catalysed by shikimate dehydrogenase: aroE (G5S35_12360), aroE (G5S35_31775).
Step 5: Shikimate <=> Shikimate 3-phosphate. ATP + Shikimate <=> ADP + Shikimate 3-phosphate (R02412, EC 2.7.1.71). Catalysed by shikimate kinase: G5S35_13185.
Step 6: Shikimate 3-phosphate <=> 5-O-(1-Carboxyvinyl)-3-phosphoshikimate. Phosphoenolpyruvate + Shikimate 3-phosphate <=> Orthophosphate + 5-O-(1-Carboxyvinyl)-3-phosphoshikimate (R03460, EC 2.5.1.19). Catalysed by 3-phosphoshikimate 1-carboxyvinyltransferase: aroA (G5S35_10460).
Step 7: 5-O-(1-Carboxyvinyl)-3-phosphoshikimate <=> Chorismate. 5-O-(1-Carboxyvinyl)-3-phosphoshikimate <=> Chorismate + Orthophosphate (R01714, EC 4.2.3.5). Catalysed by chorismate synthase: aroC (G5S35_05350).

Tryptophan biosynthesis, chorismate => tryptophan (module M00023, complete in this genome)
Step 1: Chorismate <=> Anthranilate. Chorismate + Ammonia <=> Anthranilate + Pyruvate + H2O (R00985, EC 4.1.3.27). Catalysed by anthranilate synthase component I: G5S35_12765; anthranilate synthase component II: G5S35_12770. Alternatively: Chorismate + L-Glutamine <=> Anthranilate + Pyruvate + L-Glutamate (R00986, EC 4.1.3.27). Catalysed by anthranilate synthase component I: G5S35_12765; anthranilate synthase component II: G5S35_12770.
Step 2: Anthranilate <=> N-(5-Phospho-D-ribosyl)anthranilate. N-(5-Phospho-D-ribosyl)anthranilate + Diphosphate <=> Anthranilate + 5-Phospho-alpha-D-ribose 1-diphosphate (R01073, EC 2.4.2.18). Catalysed by anthranilate phosphoribosyltransferase: trpD (G5S35_12775).
Step 3: N-(5-Phospho-D-ribosyl)anthranilate <=> 1-(2-Carboxyphenylamino)-1-deoxy-D-ribulose 5-phosphate (R03509, EC 5.3.1.24). Catalysed by phosphoribosylanthranilate isomerase: G5S35_22065.
Step 4: 1-(2-Carboxyphenylamino)-1-deoxy-D-ribulose 5-phosphate <=> Indoleglycerol phosphate. 1-(2-Carboxyphenylamino)-1-deoxy-D-ribulose 5-phosphate <=> Indoleglycerol phosphate + CO2 + H2O (R03508, EC 4.1.1.48). Catalysed by indole-3-glycerol phosphate synthase: trpC (G5S35_12780).
Step 5: Indoleglycerol phosphate <=> L-Tryptophan. L-Serine + Indoleglycerol phosphate <=> L-Tryptophan + D-Glyceraldehyde 3-phosphate + H2O (R02722, EC 4.2.1.20). Catalysed by tryptophan synthase alpha chain: G5S35_22080; tryptophan synthase beta chain: trpB (G5S35_22070).

Glyoxylate cycle (module M00012, complete in this genome)
Step 1: Acetyl-CoA + Oxaloacetate <=> Citrate. Citrate + CoA <=> Acetyl-CoA + H2O + Oxaloacetate (R00351, EC 2.3.3.1, 2.3.3.5). Catalysed by citrate synthase: G5S35_09245, G5S35_11360, gltA (G5S35_15305), gltA (G5S35_21985), G5S35_32565, G5S35_38620; 2-methylcitrate synthase: prpC (G5S35_18660).
Step 2: Citrate <=> cis-Aconitate. Citrate <=> cis-Aconitate + H2O (R01325, EC 4.2.1.3). Catalysed by aconitate hydratase A / 2-methylisocitrate dehydratase: acnA (G5S35_21930).
Step 3: cis-Aconitate <=> Isocitrate. Isocitrate <=> cis-Aconitate + H2O (R01900, EC 4.2.1.3). Catalysed by aconitate hydratase A / 2-methylisocitrate dehydratase: acnA.
Step 4: Isocitrate <=> Glyoxylate. Isocitrate <=> Succinate + Glyoxylate (R00479, EC 4.1.3.1). Catalysed by isocitrate/methylisocitrate lyase: aceA (G5S35_06340), G5S35_16575.
Step 5: Acetyl-CoA + Glyoxylate <=> (S)-Malate. (S)-Malate + CoA <=> Acetyl-CoA + H2O + Glyoxylate (R00472, EC 2.3.3.9). Catalysed by malate synthase: G5S35_06320.
Step 6: (S)-Malate <=> Oxaloacetate. (S)-Malate + NAD+ <=> Oxaloacetate + NADH + H+ (R00342, EC 1.1.1.37). Catalysed by malate dehydrogenase: G5S35_21950.

Threonine biosynthesis, aspartate => homoserine => threonine (module M00018, complete in this genome)
Step 1: L-Aspartate <=> 4-Phospho-L-aspartate. ATP + L-Aspartate <=> ADP + 4-Phospho-L-aspartate (R00480, EC 2.7.2.4). Catalysed by aspartate kinase: G5S35_06215.
Step 2: 4-Phospho-L-aspartate <=> L-Aspartate 4-semialdehyde. L-Aspartate 4-semialdehyde + Orthophosphate + NADP+ <=> 4-Phospho-L-aspartate + NADPH + H+ (R02291, EC 1.2.1.11). Catalysed by aspartate-semialdehyde dehydrogenase: asd (G5S35_22050), asd (G5S35_38080).
Step 3: L-Aspartate 4-semialdehyde <=> L-Homoserine. L-Homoserine + NAD+ <=> L-Aspartate 4-semialdehyde + NADH + H+ (R01773, EC 1.1.1.3). Catalysed by homoserine dehydrogenase: G5S35_07845. Alternatively: L-Homoserine + NADP+ <=> L-Aspartate 4-semialdehyde + NADPH + H+ (R01775, EC 1.1.1.3). Catalysed by homoserine dehydrogenase: G5S35_07845.
Step 4: L-Homoserine <=> O-Phospho-L-homoserine. ATP + L-Homoserine <=> ADP + O-Phospho-L-homoserine (R01771, EC 2.7.1.39). Catalysed by homoserine kinase type II: G5S35_22465.
Step 5: O-Phospho-L-homoserine <=> L-Threonine. O-Phospho-L-homoserine + H2O <=> L-Threonine + Orthophosphate (R01466, EC 4.2.3.1). Catalysed by threonine synthase: G5S35_07840.

Trehalose biosynthesis, D-glucose-1P => trehalose (module M00565, complete in this genome)
Step 1: D-Glucose 1-phosphate <=> ADP-glucose. ATP + D-Glucose 1-phosphate <=> Diphosphate + ADP-glucose (R00948, EC 2.7.7.27). Catalysed by glucose-1-phosphate adenylyltransferase: glgC (G5S35_09085).
Step 2: ADP-glucose <=> Amylose. ADP-glucose + Amylose <=> ADP + Amylose (R02421, EC 2.4.1.21). Catalysed by starch synthase: glgA (G5S35_09090), glgA (G5S35_30070).
Step 3: Amylose <=> Starch (R02110, EC 2.4.1.18). Catalysed by 1,4-alpha-glucan branching enzyme: glgB (G5S35_22165).
Step 4: Starch <=> Maltodextrin. Starch + n H2O <=> (n+1) Maltodextrin (R11261, EC 3.2.1.68). Catalysed by isoamylase: glgX (G5S35_22160), glgX (G5S35_34495).
Step 5: Maltodextrin <=> 1-alpha-D-[(1->4)-alpha-D-Glucosyl](n-1)-alpha-D-glucopyranoside (R01824, EC 5.4.99.15). Catalysed by (1->4)-alpha-D-glucan 1-alpha-D-glucosylmutase: treY (G5S35_22145).
Step 6: 1-alpha-D-[(1->4)-alpha-D-Glucosyl](n-1)-alpha-D-glucopyranoside <=> alpha,alpha-Trehalose. 1-alpha-D-[(1->4)-alpha-D-Glucosyl](n-1)-alpha-D-glucopyranoside + H2O <=> alpha,alpha-Trehalose + Maltodextrin (R11256, EC 3.2.1.141). Catalysed by maltooligosyltrehalose trehalohydrolase: treZ (G5S35_22155).

Pantothenate biosynthesis, valine/L-aspartate => pantothenate (module M00119, complete in this genome)
Step 1: L-Valine <=> 3-Methyl-2-oxobutanoic acid. Reaction R01214 (G5S35_28795), as in step 5 of module M00019.
Step 2: 3-Methyl-2-oxobutanoic acid <=> 2-Dehydropantoate. 5,10-Methylenetetrahydrofolate + 3-Methyl-2-oxobutanoic acid + H2O <=> Tetrahydrofolate + 2-Dehydropantoate (R01226, EC 2.1.2.11). Catalysed by 3-methyl-2-oxobutanoate hydroxymethyltransferase: panB (G5S35_02470).
Step 3: 2-Dehydropantoate <=> (R)-Pantoate. (R)-Pantoate + NADP+ <=> 2-Dehydropantoate + NADPH + H+ (R02472, EC 1.1.1.169). Catalysed by 2-dehydropantoate 2-reductase: panE (G5S35_12190), G5S35_20265, G5S35_21165, G5S35_23250, G5S35_27575, G5S35_27700, G5S35_31795, G5S35_38045.
Step 4: New starting compound: L-Aspartate <=> beta-Alanine. L-Aspartate <=> beta-Alanine + CO2 (R00489, EC 4.1.1.11). Catalysed by aspartate 1-decarboxylase: G5S35_03545.
Step 5: (R)-Pantoate + beta-Alanine <=> Pantothenate. ATP + (R)-Pantoate + beta-Alanine <=> AMP + Diphosphate + Pantothenate (R02473, EC 6.3.2.1). Catalysed by pantoate--beta-alanine ligase: G5S35_03550.

Leucine biosynthesis, 2-oxoisovalerate => 2-oxoisocaproate (module M00432, complete in this genome)
Step 1: 3-Methyl-2-oxobutanoic acid + Acetyl-CoA <=> alpha-Isopropylmalate. alpha-Isopropylmalate + CoA <=> Acetyl-CoA + 3-Methyl-2-oxobutanoic acid + H2O (R01213, EC 2.3.3.13). Catalysed by 2-isopropylmalate synthase: leuA (G5S35_01415), G5S35_04785.
Step 2: alpha-Isopropylmalate <=> (2R,3S)-3-Isopropylmalate. alpha-Isopropylmalate <=> 2-Isopropylmaleate + H2O (R03968, EC 4.2.1.33). Catalysed by 3-isopropylmalate/(R)-2-methylmalate dehydratase large subunit: leuC (G5S35_22035); 3-isopropylmalate/(R)-2-methylmalate dehydratase small subunit: leuD (G5S35_22040). Then: (2R,3S)-3-Isopropylmalate <=> 2-Isopropylmaleate + H2O (R04001, EC 4.2.1.33). Catalysed by 3-isopropylmalate/(R)-2-methylmalate dehydratase large subunit: leuC; 3-isopropylmalate/(R)-2-methylmalate dehydratase small subunit: leuD.
Step 3: (2R,3S)-3-Isopropylmalate => 4-Methyl-2-oxopentanoate. (2R,3S)-3-Isopropylmalate + NAD+ <=> (2S)-2-Isopropyl-3-oxosuccinate + NADH + H+ (R04426, EC 1.1.1.85). Catalysed by 3-isopropylmalate dehydrogenase: leuB (G5S35_22045). Then: 4-Methyl-2-oxopentanoate + CO2 <=> (2S)-2-Isopropyl-3-oxosuccinate (R01652). Non-enzymatic.

dTDP-L-Rha biosynthesis, Glc-1P => dTDP-L-Rha (module M00793, complete in this genome)
Step 1: D-Glucose 1-phosphate <=> dTDP-glucose. dTTP + D-Glucose 1-phosphate <=> Diphosphate + dTDP-glucose (R02328, EC 2.7.7.24). Catalysed by glucose-1-phosphate thymidylyltransferase: rfbA (G5S35_03035), rfbA (G5S35_32395).
Step 2: dTDP-glucose <=> dTDP-4-oxo-6-deoxy-D-glucose. dTDP-glucose <=> dTDP-4-oxo-6-deoxy-D-glucose + H2O (R06513, EC 4.2.1.46). Catalysed by dTDP-glucose 4,6-dehydratase: rfbB (G5S35_03030), rfbB (G5S35_32400).
Step 3: dTDP-4-oxo-6-deoxy-D-glucose <=> dTDP-4-dehydro-beta-L-rhamnose (R06514, EC 5.1.3.13). Catalysed by dTDP-4-dehydrorhamnose 3,5-epimerase: rfbC (G5S35_03040), rfbC (G5S35_32390).
Step 4: dTDP-4-dehydro-beta-L-rhamnose <=> dTDP-L-rhamnose. dTDP-L-rhamnose + NADP+ <=> dTDP-4-dehydro-beta-L-rhamnose + NADPH + H+ (R02777, EC 1.1.1.133). Catalysed by dTDP-4-dehydrorhamnose reductase: rfbD (G5S35_03045), G5S35_09585, rfbD (G5S35_32445).

Phenylalanine biosynthesis, chorismate => phenylpyruvate => phenylalanine (module M00024, complete in this genome)
Step 1: Chorismate <=> Prephenate (R01715, EC 5.4.99.5). Catalysed by chorismate mutase: G5S35_10660; chorismate mutase / prephenate dehydratase: pheA (G5S35_10475).
Step 2: Prephenate <=> Phenylpyruvate. Prephenate <=> Phenylpyruvate + H2O + CO2 (R01373, EC 4.2.1.51, 4.2.1.91). Catalysed by cyclohexadienyl dehydratase: G5S35_14385; chorismate mutase / prephenate dehydratase: pheA.
Step 3: Phenylpyruvate <=> L-Phenylalanine. L-Phenylalanine + 2-Oxoglutarate <=> Phenylpyruvate + L-Glutamate (R00694, EC 2.6.1.1, 2.6.1.57, 2.6.1.9). Catalysed by aspartate aminotransferase: G5S35_18245, G5S35_24245; histidinol-phosphate aminotransferase: G5S35_01460, G5S35_10470, G5S35_13035; aromatic-amino-acid transaminase: G5S35_06635, G5S35_09540.

Photorespiration (module M00532, partly present)
Step 1: D-Ribulose 1,5-bisphosphate <=> 2-Phosphoglycolate + 3-Phospho-D-glycerate. Reaction R03140.
Step 2: 2-Phosphoglycolate <=> Glycolate. 2-Phosphoglycolate + H2O <=> Glycolate + Orthophosphate (R01334, EC 3.1.3.18). Catalysed by phosphoglycolate phosphatase: G5S35_10040, G5S35_12760.
Step 3: Glycolate + Oxygen <=> Glyoxylate + Hydrogen peroxide (R00475, EC 1.1.3.15). Catalysed by glycolate dehydrogenase FAD-linked subunit: G5S35_02265; glycolate dehydrogenase FAD-binding subunit: glcE (G5S35_02260); glycolate dehydrogenase iron-sulfur subunit: glcF (G5S35_02255).
Step 4: Hydrogen peroxide <=> Oxygen. 2 Hydrogen peroxide <=> Oxygen + 2 H2O (R00009, EC 1.11.1.6). Catalysed by catalase: G5S35_02225, G5S35_14955, G5S35_17915, G5S35_24150, G5S35_30565, katE (G5S35_31495).
Step 5: From the product of step 3: Glyoxylate + L-Glutamate <=> 2-Oxoglutarate + Glycine. Glycine + 2-Oxoglutarate <=> Glyoxylate + L-Glutamate (R00372, EC 2.6.1.44, 2.6.1.-). Catalysed by alanine-glyoxylate transaminase / serine-glyoxylate transaminase / serine-pyruvate transaminase: G5S35_35225; 2-aminoadipate transaminase: G5S35_04205.
- Alternative to step 5: Glyoxylate => Glycine. L-Alanine + Glyoxylate <=> Pyruvate + Glycine (R00369, EC 2.6.1.44, 2.6.1.-). Catalysed by alanine-glyoxylate transaminase / serine-glyoxylate transaminase / serine-pyruvate transaminase: G5S35_35225; 2-aminoadipate transaminase: G5S35_04205.
Step 6: Glycine <=> L-Serine. 5,10-Methylenetetrahydrofolate + Glycine + H2O <=> Tetrahydrofolate + L-Serine (R00945, EC 2.1.2.1). Catalysed by glycine hydroxymethyltransferase: G5S35_11530, G5S35_22665, G5S35_28875.
Step 7: L-Serine + Glyoxylate <=> Hydroxypyruvate + Glycine (R00588, EC 2.6.1.45). Catalysed by alanine-glyoxylate transaminase / serine-glyoxylate transaminase / serine-pyruvate transaminase: G5S35_35225.
Step 8: Hydroxypyruvate <=> D-Glycerate. D-Glycerate + NAD+ <=> Hydroxypyruvate + NADH + H+ (R01388, EC 1.1.1.29, 1.1.1.81). Catalysed by glycerate dehydrogenase: G5S35_17105; glyoxylate/hydroxypyruvate/2-ketogluconate reductase: G5S35_06940, G5S35_10085; glyoxylate/hydroxypyruvate reductase: G5S35_00780, G5S35_24210, G5S35_29000. Alternatively: D-Glycerate + NADP+ <=> Hydroxypyruvate + NADPH + H+ (R01392, EC 1.1.1.79, 1.1.1.81). Catalysed by glyoxylate/hydroxypyruvate/2-ketogluconate reductase: G5S35_06940, G5S35_10085; glyoxylate/hydroxypyruvate reductase: G5S35_00780, G5S35_24210, G5S35_29000.
Step 9: D-Glycerate <=> 3-Phospho-D-glycerate. Reaction R01514.
Step 10: From the product of step 7: Glycine <=> Ammonia. Glycine + Tetrahydrofolate + NAD+ <=> 5,10-Methylenetetrahydrofolate + Ammonia + CO2 + NADH + H+ (R01221, EC 1.4.1.27). Catalysed by glycine cleavage system P protein (glycine dehydrogenase): gcvP (G5S35_14345); dihydrolipoyl dehydrogenase: lpdA (G5S35_05805), lpdA (G5S35_08745); glycine cleavage system T protein (aminomethyltransferase): gcvT (G5S35_14335); glycine cleavage system H protein: gcvH (G5S35_14340).

Riboflavin biosynthesis, plants and bacteria, GTP => riboflavin/FMN/FAD (module M00125, partly present)
Step 1: GTP <=> 2,5-Diamino-6-(5-phospho-D-ribosylamino)pyrimidin-4(3H)-one. GTP + 4 H2O <=> Formate + 2,5-Diamino-6-(5-phospho-D-ribosylamino)pyrimidin-4(3H)-one + 2 Orthophosphate (R00425, EC 3.5.4.25). Catalysed by GTP cyclohydrolase II: ribA (G5S35_18610); 3,4-dihydroxy 2-butanone 4-phosphate synthase / GTP cyclohydrolase II: ribB (G5S35_10995).
Step 2: 2,5-Diamino-6-(5-phospho-D-ribosylamino)pyrimidin-4(3H)-one <=> 5-Amino-6-(5'-phosphoribosylamino)uracil. 2,5-Diamino-6-(5-phospho-D-ribosylamino)pyrimidin-4(3H)-one + H2O <=> 5-Amino-6-(5'-phosphoribosylamino)uracil + Ammonia (R03459, EC 3.5.4.26). Catalysed by diaminohydroxyphosphoribosylaminopyrimidine deaminase / 5-amino-6-(5-phosphoribosylamino)uracil reductase: ribD (G5S35_10970).
Step 3: 5-Amino-6-(5'-phosphoribosylamino)uracil <=> 5-Amino-6-(5'-phospho-D-ribitylamino)uracil. 5-Amino-6-(5'-phospho-D-ribitylamino)uracil + NADP+ <=> 5-Amino-6-(5'-phosphoribosylamino)uracil + NADPH + H+ (R03458, EC 1.1.1.193). Catalysed by diaminohydroxyphosphoribosylaminopyrimidine deaminase / 5-amino-6-(5-phosphoribosylamino)uracil reductase: ribD.
Step 4: 5-Amino-6-(5'-phospho-D-ribitylamino)uracil <=> 5-Amino-6-(1-D-ribitylamino)uracil. Reaction R07280.
Step 5: New starting compound: D-Ribulose 5-phosphate <=> L-3,4-Dihydroxybutan-2-one 4-phosphate. D-Ribulose 5-phosphate <=> L-3,4-Dihydroxybutan-2-one 4-phosphate + Formate (R07281, EC 4.1.99.12). Catalysed by 3,4-dihydroxy 2-butanone 4-phosphate synthase: ribB (G5S35_12040), ribB (G5S35_30985); 3,4-dihydroxy 2-butanone 4-phosphate synthase / GTP cyclohydrolase II: ribB.
Step 6: 5-Amino-6-(1-D-ribitylamino)uracil + L-3,4-Dihydroxybutan-2-one 4-phosphate <=> 6,7-Dimethyl-8-(D-ribityl)lumazine. 5-Amino-6-(1-D-ribitylamino)uracil + L-3,4-Dihydroxybutan-2-one 4-phosphate <=> 6,7-Dimethyl-8-(D-ribityl)lumazine + 2 H2O + Orthophosphate (R04457, EC 2.5.1.78). Catalysed by 6,7-dimethyl-8-ribityllumazine synthase: G5S35_11000, G5S35_24915.
Step 7: 6,7-Dimethyl-8-(D-ribityl)lumazine <=> Riboflavin. 2 6,7-Dimethyl-8-(D-ribityl)lumazine <=> Riboflavin + 5-Amino-6-(1-D-ribitylamino)uracil (R00066, EC 2.5.1.9). Catalysed by riboflavin synthase: G5S35_10975.
Step 8: Riboflavin <=> FMN. ATP + Riboflavin <=> ADP + FMN (R00549, EC 2.7.1.26). Catalysed by riboflavin kinase / FMN adenylyltransferase: G5S35_11205.
Step 9: FMN <=> FAD. ATP + FMN <=> Diphosphate + FAD (R00161, EC 2.7.7.2). Catalysed by riboflavin kinase / FMN adenylyltransferase: G5S35_11205.
